One subsystem of Prokaryote_Universal (emmamglass/reconstructor), a genome-scale metabolic model of an organism or community that the file does not name: 10 reactions.
The model file names no subsystems; reactions are grouped by the subsystem or pathway that their identifiers have in BiGG, VMH, KEGG or MetaCyc, so a group may be only a fragment of its pathway.

reaction | equation | compartment | EC | gene rule | PMID
steviol UDP glucosyltransferase | UDP-glucose + (14alpha)-13-hydroxykaur-16-en-18-oic-acid <-> UDP + 19-O-beta-D-glucopyranosyl steviol | cytosol | - | - | -
steviolmonoside 2'-O-UDP glucosyltransferase | UDP-glucose + 19-O-beta-D-glucopyranosyl steviol <-> UDP + 13-O-beta-sophorosyl-steviol | cytosol | - | - | -
steviolbioside 3'-O-UDP glucosyltransferase | UDP-glucose + 13-O-beta-sophorosyl-steviol <-> UDP + rebaudioside B | cytosol | - | - | -
bebaudioside B 19-O-UDP glucosyltransferase | UDP-glucose + H+ + rebaudioside B <-> UDP + 1-O-(13alpha-{[beta-D-glucopyranosyl-(1->2)-[beta-D-glucopyranosyl-(1->3)]-beta-D-glucopyranosyl]oxy}-18-oxo-5beta,8alpha,9beta,10alpha-kaur-16-en-18-yl)-beta-D-glucopyranose | cytosol | - | - | -
stevioside 3'-O-UDP glucosyltransferase | UDP-glucose + 13-[(2-O-.beta.-D-Glucopyranosyl-.alpha.-D-glucopyranosyl)oxy]kaur-16-en-18-oic acid .beta.-D-glucopyranosyl ester <-> UDP + 1-O-(13alpha-{[beta-D-glucopyranosyl-(1->2)-[beta-D-glucopyranosyl-(1->3)]-beta-D-glucopyranosyl]oxy}-18-oxo-5beta,8alpha,9beta,10alpha-kaur-16-en-18-yl)-beta-D-glucopyranose | cytosol | - | - | -
steviolbioside 19-O-UDP glucosyltransferase | UDP-glucose + H+ + 13-O-beta-sophorosyl-steviol <-> UDP + 13-[(2-O-.beta.-D-Glucopyranosyl-.alpha.-D-glucopyranosyl)oxy]kaur-16-en-18-oic acid .beta.-D-glucopyranosyl ester | cytosol | - | - | -
rubusoside 2'-O-UDP glucosyltransferase | UDP-glucose + 1-O-[13alpha-(beta-D-glucopyranosyloxy)-18-oxo-5beta,8alpha,9beta,10alpha-kaur-16-en-18-yl]-beta-D-glucopyranose <-> UDP + 13-[(2-O-.beta.-D-Glucopyranosyl-.alpha.-D-glucopyranosyl)oxy]kaur-16-en-18-oic acid .beta.-D-glucopyranosyl ester | cytosol | - | - | -
steviolmonoside 19-O-UDP glucosyltransferase | UDP-glucose + H+ + 19-O-beta-D-glucopyranosyl steviol <-> UDP + 1-O-[13alpha-(beta-D-glucopyranosyloxy)-18-oxo-5beta,8alpha,9beta,10alpha-kaur-16-en-18-yl]-beta-D-glucopyranose | cytosol | - | - | -
19-O-beta-glucopyranosyl steviol 13-O-glucosyltransferase | UDP-glucose + 19-O-beta-glucopyranosyl-steviol <-> UDP + 1-O-[13alpha-(beta-D-glucopyranosyloxy)-18-oxo-5beta,8alpha,9beta,10alpha-kaur-16-en-18-yl]-beta-D-glucopyranose | cytosol | - | - | -
steviol 19-O-UDP glucosyltransferase | UDP-glucose + H+ + (14alpha)-13-hydroxykaur-16-en-18-oic-acid <-> UDP + 19-O-beta-glucopyranosyl-steviol | cytosol | - | - | -

Subsystem: steviol glucoside biosynthesis (rebaudioside A biosynthesis)